One subsystem of Path2Models BMID000000140212, a genome-scale metabolic model of Vibrio splendidus (strain LGP32): 1 reaction and 2 genes.
The model assigns no subsystems; reactions are grouped by the KEGG pathway of their KEGG reaction, so a group may be only a fragment of its pathway. Arrows are two-way because the pipeline did not curate directions.

1. urea-1-carboxylate amidohydrolase, EC 3.5.1.54
   3 H(+) + urea-1-carboxylate + H2O <-> 2 CO(2) + 2 NH4(+)  (intracellular)
   Genes: MetaCyc_GH64_3834_MONOMER or MetaCyc_GH64_3835_MONOMER

Subsystem: Atrazine degradation